One subsystem of AGORA2 Escherichia coli 88 1042, a genome-scale metabolic model of Escherichia coli 88 1042, version 2.01: 1139 reactions (part 5 of 6).

reaction | equation | compartment | EC | gene rule | PMID
3-(n-Morpholino)Propanesulfonic Acid diffusion extracellular to periplasm | 3-(n-Morpholino)Propanesulfonic Acid [extracellular space] ⇌ 3-(n-Morpholino)Propanesulfonic Acid [periplasm] | several | - | - | -
MOPS transport via ABC system, periplasmatic | ATP [cytosol] + Water [cytosol] + 3-(n-Morpholino)Propanesulfonic Acid [periplasm] → ADP [cytosol] + proton [cytosol] + 3-(n-Morpholino)Propanesulfonic Acid [cytosol] + hydrogenphosphate [cytosol] | several | - | - | -
Menaquinone 7 secretion, periplasmatic | Menaquinone 7 [cytosol] → Menaquinone 7 [periplasm] | several | - | - | -
Menaquinone 7 diffusion extracellular to periplasm | Menaquinone 7 [extracellular space] ⇌ Menaquinone 7 [periplasm] | several | - | - | -
Morphine 3-Glucuronide diffusion extracellular to periplasm | Morphine 3-Glucuronide [extracellular space] ⇌ Morphine 3-Glucuronide [periplasm] | several | - | - | -
Glucuronate transport in via proton symport Morphine 3-Glucuronide, periplasmatic | proton [periplasm] + Morphine 3-Glucuronide [periplasm] → proton [cytosol] + Morphine 3-Glucuronide [cytosol] | several | - | - | -
Morphine 6-Glucuronide diffusion extracellular to periplasm | Morphine 6-Glucuronide [extracellular space] ⇌ Morphine 6-Glucuronide [periplasm] | several | - | - | -
Glucuronate transport in via proton symport Morphine 6-Glucuronide, periplasmatic | proton [periplasm] + Morphine 6-Glucuronide [periplasm] → proton [cytosol] + Morphine 6-Glucuronide [cytosol] | several | - | - | -
beta-glucuronidase reaction product export Morphine, periplasmatic | Morphine [cytosol] → Morphine [periplasm] | several | - | - | -
Morphine diffusion extracellular to periplasm | Morphine [extracellular space] ⇌ Morphine [periplasm] | several | - | - | -
methanesulfonate diffusion extracellular to periplasm | methanesulfonate [extracellular space] ⇌ methanesulfonate [periplasm] | several | - | - | -
methanesulfonate transport via ABC system (periplasm), periplasmatic | ATP [cytosol] + Water [cytosol] + methanesulfonate [periplasm] → ADP [cytosol] + proton [cytosol] + methanesulfonate [cytosol] + hydrogenphosphate [cytosol] | several | - | - | -
Transport of Thf, Extracellular , periplasmatic | 5-Methyltetrahydrofolate [cytosol] → 5-Methyltetrahydrofolate [periplasm] | several | - | - | -
Metronidazole Beta-D-Glucuronide diffusion extracellular to periplasm | Metronidazole Beta-D-Glucuronide [extracellular space] ⇌ Metronidazole Beta-D-Glucuronide [periplasm] | several | - | - | -
Glucuronate transport in via proton symport Metronidazole Beta-D-Glucuronide, periplasmatic | proton [periplasm] + Metronidazole Beta-D-Glucuronide [periplasm] → proton [cytosol] + Metronidazole Beta-D-Glucuronide [cytosol] | several | - | - | -
beta-glucuronidase reaction product export Metronidazole, periplasmatic | Metronidazole [cytosol] → Metronidazole [periplasm] | several | - | - | -
Metronidazole diffusion extracellular to periplasm | Metronidazole [extracellular space] ⇌ Metronidazole [periplasm] | several | - | - | -
Sodium diffusion extracellular to periplasm | Sodium [extracellular space] ⇌ Sodium [periplasm] | several | - | - | -
Nicotinic acid transport by proton symport reversible, periplasmatic | proton [cytosol] + Nicotinate [cytosol] ⇌ proton [periplasm] + Nicotinate [periplasm] | several | - | - | -
Nicotinate diffusion extracellular to periplasm | Nicotinate [extracellular space] ⇌ Nicotinate [periplasm] | several | - | - | -
Sodium Proton Antiporter (H:Na Is 1:1), periplasmatic | proton [periplasm] + Sodium [cytosol] ⇌ proton [cytosol] + Sodium [periplasm] | several | - | - | -
Nicotinamide transport by proton symport reversible, periplasmatic | proton [cytosol] + Nicotinamide [cytosol] ⇌ proton [periplasm] + Nicotinamide [periplasm] | several | - | - | -
Nicotinamide diffusion extracellular to periplasm | Nicotinamide [extracellular space] ⇌ Nicotinamide [periplasm] | several | - | - | -
Nitrosochloramphenicol diffusion extracellular to periplasm | Nitrosochloramphenicol [extracellular space] ⇌ Nitrosochloramphenicol [periplasm] | several | - | - | -
Transport of Ammonium ion, periplasmatic | Ammonium [periplasm] ⇌ Ammonium [cytosol] | several | - | - | -
Ammonium diffusion extracellular to periplasm | Ammonium [extracellular space] ⇌ Ammonium [periplasm] | several | - | - | -
NMN diffusion extracellular to periplasm | NMN [extracellular space] ⇌ NMN [periplasm] | several | - | - | -
NMN permease, periplasmatic | NMN [periplasm] → NMN [cytosol] | several | - | - | -
Nitrite diffusion extracellular to periplasm | Nitrite [extracellular space] ⇌ Nitrite [periplasm] | several | - | - | -
nitrite transport in via proton symport, irreversible, periplasmatic | proton [periplasm] + Nitrite [periplasm] → proton [cytosol] + Nitrite [cytosol] | several | - | - | -
nitrate transport in via nitrite antiport, periplasmatic | Nitrite [cytosol] + Nitrate [periplasm] → Nitrite [periplasm] + Nitrate [cytosol] | several | - | - | -
Nitrate diffusion extracellular to periplasm | Nitrate [extracellular space] ⇌ Nitrate [periplasm] | several | - | - | -
nitrate transport via ABC system, periplasmatic | ATP [cytosol] + Water [cytosol] + Nitrate [periplasm] → ADP [cytosol] + proton [cytosol] + Nitrate [cytosol] + hydrogenphosphate [cytosol] | several | 3.6.3.26 | - | -
nitrate transport in via proton symport, periplasmatic | proton [periplasm] + Nitrate [periplasm] → proton [cytosol] + Nitrate [cytosol] | several | - | - | -
Nisoldipine (M5) Glucuronide diffusion extracellular to periplasm | Nisoldipine (M5) Glucuronide [extracellular space] ⇌ Nisoldipine (M5) Glucuronide [periplasm] | several | - | - | -
Glucuronate transport in via proton symport Nisoldipine (M5) Glucuronide, periplasmatic | proton [periplasm] + Nisoldipine (M5) Glucuronide [periplasm] → proton [cytosol] + Nisoldipine (M5) Glucuronide [cytosol] | several | - | - | -
beta-glucuronidase reaction product export Nisoldipine (M5), periplasmatic | Nisoldipine (M5) [cytosol] → Nisoldipine (M5) [periplasm] | several | - | - | -
Nisoldipine (M5) diffusion extracellular to periplasm | Nisoldipine (M5) [extracellular space] ⇌ Nisoldipine (M5) [periplasm] | several | - | - | -
Norverapamil Glucuronide diffusion extracellular to periplasm | Norverapamil Glucuronide [extracellular space] ⇌ Norverapamil Glucuronide [periplasm] | several | - | - | -
Glucuronate transport in via proton symport Norverapamil Glucuronide, periplasmatic | proton [periplasm] + Norverapamil Glucuronide [periplasm] → proton [cytosol] + Norverapamil Glucuronide [cytosol] | several | - | - | -
Norverapamil diffusion extracellular to periplasm | Norverapamil [extracellular space] ⇌ Norverapamil [periplasm] | several | - | - | -
Nitrazepam, Benzalin, Neozepam diffusion extracellular to periplasm | Nitrazepam, Benzalin, Neozepam [extracellular space] ⇌ Nitrazepam, Benzalin, Neozepam [periplasm] | several | - | - | -
N-Hydroxylated Phenacetin Glucuronide diffusion extracellular to periplasm | N-Hydroxylated Phenacetin Glucuronide [extracellular space] ⇌ N-Hydroxylated Phenacetin Glucuronide [periplasm] | several | - | - | -
Glucuronate transport in via proton symport N-Hydroxylated Phenacetin Glucuronide, periplasmatic | N-Hydroxylated Phenacetin Glucuronide [periplasm] + proton [periplasm] → N-Hydroxylated Phenacetin Glucuronide [cytosol] + proton [cytosol] | several | - | - | -
beta-glucuronidase reaction product export N-Hydroxylated Phenacetin, periplasmatic | N-Hydroxylated Phenacetin [cytosol] → N-Hydroxylated Phenacetin [periplasm] | several | - | - | -
N-Hydroxylated Phenacetin diffusion extracellular to periplasm | N-Hydroxylated Phenacetin [extracellular space] ⇌ N-Hydroxylated Phenacetin [periplasm] | several | - | - | -
O2 transport in via diffusion, periplasmatic | O2 [periplasm] → O2 [cytosol] | several | - | - | -
O2 diffusion extracellular to periplasm | O2 [extracellular space] ⇌ O2 [periplasm] | several | - | - | -
octadecanoate (n-C18:0) diffusion extracellular to periplasm | octadecanoate (n-C18:0) [extracellular space] ⇌ octadecanoate (n-C18:0) [periplasm] | several | - | - | -
Octadecanoate transport via proton symport, periplasmatic | proton [periplasm] + octadecanoate (n-C18:0) [periplasm] → proton [cytosol] + octadecanoate (n-C18:0) [cytosol] | several | - | - | -
O-Desmethylepigalantamine Glucuronide diffusion extracellular to periplasm | O-Desmethylepigalantamine Glucuronide [extracellular space] ⇌ O-Desmethylepigalantamine Glucuronide [periplasm] | several | - | - | -
Glucuronate transport in via proton symport O-Desmethylepigalantamine Glucuronide, periplasmatic | proton [periplasm] + O-Desmethylepigalantamine Glucuronide [periplasm] → proton [cytosol] + O-Desmethylepigalantamine Glucuronide [cytosol] | several | - | - | -
beta-glucuronidase reaction product export O-Desmethylepigalantamine, periplasmatic | O-Desmethylepigalantamine [cytosol] → O-Desmethylepigalantamine [periplasm] | several | - | - | -
O-Desmethylepigalantamine diffusion extracellular to periplasm | O-Desmethylepigalantamine [extracellular space] ⇌ O-Desmethylepigalantamine [periplasm] | several | - | - | -
O-Desmethylgalantamine Glucuronide diffusion extracellular to periplasm | O-Desmethylgalantamine Glucuronide [extracellular space] ⇌ O-Desmethylgalantamine Glucuronide [periplasm] | several | - | - | -
Glucuronate transport in via proton symport O-Desmethylgalantamine Glucuronide, periplasmatic | proton [periplasm] + O-Desmethylgalantamine Glucuronide [periplasm] → proton [cytosol] + O-Desmethylgalantamine Glucuronide [cytosol] | several | - | - | -
beta-glucuronidase reaction product export O-Desmethylgalantamine, periplasmatic | O-Desmethylgalantamine [cytosol] → O-Desmethylgalantamine [periplasm] | several | - | - | -
O-Desmethylgalantamine diffusion extracellular to periplasm | O-Desmethylgalantamine [extracellular space] ⇌ O-Desmethylgalantamine [periplasm] | several | - | - | -
Etravarine Monohydroxylated Glucuronide (M7) diffusion extracellular to periplasm | Etravarine Monohydroxylated Glucuronide (M7) [extracellular space] ⇌ Etravarine Monohydroxylated Glucuronide (M7) [periplasm] | several | - | - | -
Glucuronate transport in via proton symport Etravarine Monohydroxylated Glucuronide (M7), periplasmatic | proton [periplasm] + Etravarine Monohydroxylated Glucuronide (M7) [periplasm] → proton [cytosol] + Etravarine Monohydroxylated Glucuronide (M7) [cytosol] | several | - | - | -
beta-glucuronidase reaction product export Etravarine Monohydroxylated (M1  M2  M3), periplasmatic | Etravarine Monohydroxylated (M1, M2, M3) [cytosol] → Etravarine Monohydroxylated (M1, M2, M3) [periplasm] | several | - | - | -
Etravarine Monohydroxylated (M1, M2, M3) diffusion extracellular to periplasm | Etravarine Monohydroxylated (M1, M2, M3) [extracellular space] ⇌ Etravarine Monohydroxylated (M1, M2, M3) [periplasm] | several | - | - | -
Phenobarbital O-Glucuronide diffusion extracellular to periplasm | Phenobarbital O-Glucuronide [extracellular space] ⇌ Phenobarbital O-Glucuronide [periplasm] | several | - | - | -
Glucuronate transport in via proton symport Phenobarbital O-Glucuronide, periplasmatic | proton [periplasm] + Phenobarbital O-Glucuronide [periplasm] → proton [cytosol] + Phenobarbital O-Glucuronide [cytosol] | several | - | - | -
beta-glucuronidase reaction product export P-Hydroxyphenobarbital, periplasmatic | P-Hydroxyphenobarbital [cytosol] → P-Hydroxyphenobarbital [periplasm] | several | - | - | -
P-Hydroxyphenobarbital diffusion extracellular to periplasm | P-Hydroxyphenobarbital [extracellular space] ⇌ P-Hydroxyphenobarbital [periplasm] | several | - | - | -
Oxalate secretion by diffusion, periplasmatic | oxalate(2-) [cytosol] → oxalate(2-) [periplasm] | several | - | - | -
oxalate(2-) diffusion extracellular to periplasm | oxalate(2-) [extracellular space] ⇌ oxalate(2-) [periplasm] | several | - | - | -
phenylacetate diffusion extracellular to periplasm | phenylacetate [extracellular space] ⇌ phenylacetate [periplasm] | several | - | - | -
phenylacetate transport in via proton symporter, periplasmatic | proton [periplasm] + phenylacetate [periplasm] ⇌ proton [cytosol] + phenylacetate [cytosol] | several | - | - | -
Lead diffusion extracellular to periplasm | Lead [extracellular space] ⇌ Lead [periplasm] | several | - | - | -
Lead (Pb+2) ABC transporter, periplasmatic | ATP [cytosol] + Water [cytosol] + Lead [cytosol] → ADP [cytosol] + proton [cytosol] + Lead [periplasm] + hydrogenphosphate [cytosol] | several | - | - | -
p-Cresol diffusion extracellular to periplasm | p-Cresol [extracellular space] ⇌ p-Cresol [periplasm] | several | - | - | -
p-cresol transport via proton symport, periplasmatic | proton [periplasm] + p-Cresol [periplasm] ⇌ proton [cytosol] + p-Cresol [cytosol] | several | - | - | -
Protoheme diffusion extracellular to periplasm | Protoheme [extracellular space] ⇌ Protoheme [periplasm] | several | - | - | -
Heme transport via ABC system, periplasmatic | ATP [cytosol] + Water [cytosol] + Protoheme [periplasm] → ADP [cytosol] + proton [cytosol] + Protoheme [cytosol] + hydrogenphosphate [cytosol] | several | - | - | -
L-phenylalanine diffusion extracellular to periplasm | L-phenylalanine [extracellular space] ⇌ L-phenylalanine [periplasm] | several | - | - | -
L-phenylalanine transport via proton symport, periplasmatic | proton [periplasm] + L-phenylalanine [periplasm] → proton [cytosol] + L-phenylalanine [cytosol] | several | - | - | -
Transport of L-Phenylalanine  via Diffusion, periplasmatic | L-phenylalanine [periplasm] ⇌ L-phenylalanine [cytosol] | several | - | - | -
3-(3-Hydroxyphenyl)Propionate Glucuronide diffusion extracellular to periplasm | 3-(3-Hydroxyphenyl)Propionate Glucuronide [extracellular space] ⇌ 3-(3-Hydroxyphenyl)Propionate Glucuronide [periplasm] | several | - | - | -
Glucuronate transport in via proton symport 3-(3-Hydroxyphenyl)Propionate Glucuronide, periplasmatic | proton [periplasm] + 3-(3-Hydroxyphenyl)Propionate Glucuronide [periplasm] → proton [cytosol] + 3-(3-Hydroxyphenyl)Propionate Glucuronide [cytosol] | several | - | - | -
beta-glucuronidase reaction product export 3-(3-hydroxyphenyl)propionate, periplasmatic | p-hydroxyphenylpropionic acid [cytosol] → p-hydroxyphenylpropionic acid [periplasm] | several | - | - | -
p-hydroxyphenylpropionic acid diffusion extracellular to periplasm | p-hydroxyphenylpropionic acid [extracellular space] ⇌ p-hydroxyphenylpropionic acid [periplasm] | several | - | - | -
Phenacetin Glucuronide diffusion extracellular to periplasm | Phenacetin Glucuronide [extracellular space] ⇌ Phenacetin Glucuronide [periplasm] | several | - | - | -
Glucuronate transport in via proton symport Phenacetin Glucuronide, periplasmatic | proton [periplasm] + Phenacetin Glucuronide [periplasm] → proton [cytosol] + Phenacetin Glucuronide [cytosol] | several | - | - | -
Pimelate diffusion extracellular to periplasm | Pimelate [extracellular space] ⇌ Pimelate [periplasm] | several | - | - | -
pimelate transport via diffusion, reversible, periplasmatic | Pimelate [periplasm] ⇌ Pimelate [cytosol] | several | - | - | -
phosphate transport via ABC system, periplasmatic | ATP [cytosol] + Water [cytosol] + hydrogenphosphate [periplasm] → ADP [cytosol] + proton [cytosol] + 2 hydrogenphosphate [cytosol] | several | - | - | -
PIt6b irreversible, periplasmatic | proton [periplasm] + hydrogenphosphate [periplasm] → proton [cytosol] + hydrogenphosphate [cytosol] | several | - | - | -
PIt7ir, periplasmatic | 3 Sodium [periplasm] + hydrogenphosphate [periplasm] → 3 Sodium [cytosol] + hydrogenphosphate [cytosol] | several | - | - | -
hydrogenphosphate diffusion extracellular to periplasm | hydrogenphosphate [extracellular space] ⇌ hydrogenphosphate [periplasm] | several | - | - | -
(R)-Pantothenate diffusion extracellular to periplasm | (R)-Pantothenate [extracellular space] ⇌ (R)-Pantothenate [periplasm] | several | - | - | -
Pantothenate sodium symporter, periplasmatic | Sodium [periplasm] + (R)-Pantothenate [periplasm] → Sodium [cytosol] + (R)-Pantothenate [cytosol] | several | - | - | -
Propionate transport via proton symport reversible, periplasmatic | proton [cytosol] + Propionate [cytosol] ⇌ proton [periplasm] + Propionate [periplasm] | several | - | - | -
propionate diffusion extracellular to periplasm | Propionate [extracellular space] ⇌ Propionate [periplasm] | several | - | - | -
Diphosphate exporter, periplasmatic | Diphosphate [cytosol] → Diphosphate [periplasm] | several | - | - | -
Diphosphate diffusion extracellular to periplasm | Diphosphate [extracellular space] ⇌ Diphosphate [periplasm] | several | - | - | -
Phenylpropanoate diffusion extracellular to periplasm | Phenylpropanoate [extracellular space] ⇌ Phenylpropanoate [periplasm] | several | - | - | -
3-phenylpropionate transport via proton symport, reversible, periplasmatic | proton [periplasm] + Phenylpropanoate [periplasm] ⇌ proton [cytosol] + Phenylpropanoate [cytosol] | several | - | - | -
Probenecid Acyl Beta-D-Glucuronide diffusion extracellular to periplasm | Probenecid Acyl Beta-D-Glucuronide [extracellular space] ⇌ Probenecid Acyl Beta-D-Glucuronide [periplasm] | several | - | - | -
Glucuronate transport in via proton symport Probenecid Acyl Beta-D-Glucuronide, periplasmatic | proton [periplasm] + Probenecid Acyl Beta-D-Glucuronide [periplasm] → proton [cytosol] + Probenecid Acyl Beta-D-Glucuronide [cytosol] | several | - | - | -
beta-glucuronidase reaction product export Probenecid, periplasmatic | Probenecid [cytosol] → Probenecid [periplasm] | several | - | - | -
Probenecid diffusion extracellular to periplasm | Probenecid [extracellular space] ⇌ Probenecid [periplasm] | several | - | - | -
Prontosil Glucuronide diffusion extracellular to periplasm | Prontosil Glucuronide [extracellular space] ⇌ Prontosil Glucuronide [periplasm] | several | - | - | -
Glucuronate transport in via proton symport Prontosil Glucuronide, periplasmatic | proton [periplasm] + Prontosil Glucuronide [periplasm] → proton [cytosol] + Prontosil Glucuronide [cytosol] | several | - | - | -
beta-glucuronidase reaction product export Prontosil, periplasmatic | Prontosil [cytosol] → Prontosil [periplasm] | several | - | - | -
Prontosil diffusion extracellular to periplasm | Prontosil [extracellular space] ⇌ Prontosil [periplasm] | several | - | - | -
Propranolol Glucuronide diffusion extracellular to periplasm | Propranolol Glucuronide [extracellular space] ⇌ Propranolol Glucuronide [periplasm] | several | - | - | -
Glucuronate transport in via proton symport Propranolol Glucuronide, periplasmatic | proton [periplasm] + Propranolol Glucuronide [periplasm] → proton [cytosol] + Propranolol Glucuronide [cytosol] | several | - | - | -
beta-glucuronidase reaction product export Propranolol, periplasmatic | Propranolol [cytosol] → Propranolol [periplasm] | several | - | - | -
Propranolol diffusion extracellular to periplasm | Propranolol [extracellular space] ⇌ Propranolol [periplasm] | several | - | - | -
L-proline diffusion extracellular to periplasm | L-proline [extracellular space] ⇌ L-proline [periplasm] | several | - | - | -
Transport of Proline via Pat4, periplasmatic | L-proline [periplasm] ⇌ L-proline [cytosol] | several | - | - | -
L-proline transport via ABC system, periplasmatic | ATP [cytosol] + Water [cytosol] + L-proline [periplasm] → ADP [cytosol] + proton [cytosol] + hydrogenphosphate [cytosol] + L-proline [cytosol] | several | - | - | -
L proline transport in via proton symport, periplasmatic | proton [periplasm] + L-proline [periplasm] → proton [cytosol] + L-proline [cytosol] | several | - | - | -
Na+/Proline-L Symporter, periplasmatic | Sodium [periplasm] + L-proline [periplasm] → Sodium [cytosol] + L-proline [cytosol] | several | - | - | -
Paroxetine Mii Glucuronide diffusion extracellular to periplasm | Paroxetine Mii Glucuronide [extracellular space] ⇌ Paroxetine Mii Glucuronide [periplasm] | several | - | - | -
Glucuronate transport in via proton symport Paroxetine Mii Glucuronide, periplasmatic | proton [periplasm] + Paroxetine Mii Glucuronide [periplasm] → proton [cytosol] + Paroxetine Mii Glucuronide [cytosol] | several | - | - | -
beta-glucuronidase reaction product export Paroxetine Mii, periplasmatic | Paroxetine Mii [cytosol] → Paroxetine Mii [periplasm] | several | - | - | -
Paroxetine Mii diffusion extracellular to periplasm | Paroxetine Mii [extracellular space] ⇌ Paroxetine Mii [periplasm] | several | - | - | -
Paroxetine Mi Glucuronide diffusion extracellular to periplasm | Paroxetine Mi Glucuronide [extracellular space] ⇌ Paroxetine Mi Glucuronide [periplasm] | several | - | - | -
Glucuronate transport in via proton symport Paroxetine Mi Glucuronide, periplasmatic | proton [periplasm] + Paroxetine Mi Glucuronide [periplasm] → proton [cytosol] + Paroxetine Mi Glucuronide [cytosol] | several | - | - | -
beta-glucuronidase reaction product export Paroxetine Mi, periplasmatic | Paroxetine Mi [cytosol] → Paroxetine Mi [periplasm] | several | - | - | -
Paroxetine Mi diffusion extracellular to periplasm | Paroxetine Mi [extracellular space] ⇌ Paroxetine Mi [periplasm] | several | - | - | -
pitavastatin-glucuronide diffusion extracellular to periplasm | pitavastatin-glucuronide [extracellular space] ⇌ pitavastatin-glucuronide [periplasm] | several | - | - | -
Glucuronate transport in via proton symport pitavastatin-glucuronide, periplasmatic | proton [periplasm] + pitavastatin-glucuronide [periplasm] → proton [cytosol] + pitavastatin-glucuronide [cytosol] | several | - | - | -
beta-glucuronidase reaction product export pitavastatin, periplasmatic | pitavastatin [cytosol] → pitavastatin [periplasm] | several | - | - | -
pitavastatin diffusion extracellular to periplasm | pitavastatin [extracellular space] ⇌ pitavastatin [periplasm] | several | - | - | -
pravastatin glucuronide diffusion extracellular to periplasm | pravastatin glucuronide [extracellular space] ⇌ pravastatin glucuronide [periplasm] | several | - | - | -
Glucuronate transport in via proton symport pravastatin glucuronide, periplasmatic | proton [periplasm] + pravastatin glucuronide [periplasm] → proton [cytosol] + pravastatin glucuronide [cytosol] | several | - | - | -
beta-glucuronidase reaction product export pravastatin, periplasmatic | pravastatin [cytosol] → pravastatin [periplasm] | several | - | - | -
pravastatin diffusion extracellular to periplasm | pravastatin [extracellular space] ⇌ pravastatin [periplasm] | several | - | - | -
Pyridoxamine diffusion extracellular to periplasm | Pyridoxamine [extracellular space] ⇌ Pyridoxamine [periplasm] | several | - | - | -
Pyridoxamine transport via ECF transporter, periplasmatic | ATP [cytosol] + Water [cytosol] + Pyridoxamine [periplasm] → ADP [cytosol] + proton [cytosol] + hydrogenphosphate [cytosol] + Pyridoxamine [cytosol] | several | - | - | -
Pyridoxine diffusion extracellular to periplasm | Pyridoxine [extracellular space] ⇌ Pyridoxine [periplasm] | several | - | - | -
Pyridoxine transport via ECF transporter, periplasmatic | ATP [cytosol] + Water [cytosol] + Pyridoxine [periplasm] → ADP [cytosol] + proton [cytosol] + hydrogenphosphate [cytosol] + Pyridoxine [cytosol] | several | - | - | -
Pyridoxal diffusion extracellular to periplasm | Pyridoxal [extracellular space] ⇌ Pyridoxal [periplasm] | several | - | - | -
Pyridoxal transport via ECF transporter, periplasmatic | ATP [cytosol] + Water [cytosol] + Pyridoxal [periplasm] → ADP [cytosol] + proton [cytosol] + hydrogenphosphate [cytosol] + Pyridoxal [cytosol] | several | - | - | -
Lactam N-Glucuronide Of R406 diffusion extracellular to periplasm | Lactam N-Glucuronide Of R406 [extracellular space] ⇌ Lactam N-Glucuronide Of R406 [periplasm] | several | - | - | -
Glucuronate transport in via proton symport Lactam N-Glucuronide Of R406, periplasmatic | proton [periplasm] + Lactam N-Glucuronide Of R406 [periplasm] → proton [cytosol] + Lactam N-Glucuronide Of R406 [cytosol] | several | - | - | -
beta-glucuronidase reaction product export R406, periplasmatic | R406 [cytosol] → R406 [periplasm] | several | - | - | -
R406 diffusion extracellular to periplasm | R406 [extracellular space] ⇌ R406 [periplasm] | several | - | - | -
Glucuronide R529 diffusion extracellular to periplasm | Glucuronide R529 [extracellular space] ⇌ Glucuronide R529 [periplasm] | several | - | - | -
Glucuronate transport in via proton symport Glucuronide R529, periplasmatic | proton [periplasm] + Glucuronide R529 [periplasm] → proton [cytosol] + Glucuronide R529 [cytosol] | several | - | - | -
beta-glucuronidase reaction product export R529, periplasmatic | R529 [cytosol] → R529 [periplasm] | several | - | - | -
R529 diffusion extracellular to periplasm | R529 [extracellular space] ⇌ R529 [periplasm] | several | - | - | -
R788 (Fostamatinib) diffusion extracellular to periplasm | R788 (Fostamatinib) [extracellular space] ⇌ R788 (Fostamatinib) [periplasm] | several | - | - | -
regorafenib-N-?î?Ö-glucuronide diffusion extracellular to periplasm | regorafenib-N-ß-glucuronide [extracellular space] ⇌ regorafenib-N-ß-glucuronide [periplasm] | several | - | - | -
Glucuronate transport in via proton symport regorafenib-glucuronide, periplasmatic | proton [periplasm] + regorafenib-N-ß-glucuronide [periplasm] → proton [cytosol] + regorafenib-N-ß-glucuronide [cytosol] | several | - | - | -
beta-glucuronidase reaction product export regorafenib, periplasmatic | Regorafenib [cytosol] → Regorafenib [periplasm] | several | - | - | -
Regorafenib diffusion extracellular to periplasm | Regorafenib [extracellular space] ⇌ Regorafenib [periplasm] | several | - | - | -
Repaglinide Acyl-Beta-D-Glucuronide diffusion extracellular to periplasm | Repaglinide Acyl-Beta-D-Glucuronide [extracellular space] ⇌ Repaglinide Acyl-Beta-D-Glucuronide [periplasm] | several | - | - | -
Glucuronate transport in via proton symport Repaglinide Acyl-Beta-D-Glucuronide, periplasmatic | proton [periplasm] + Repaglinide Acyl-Beta-D-Glucuronide [periplasm] → proton [cytosol] + Repaglinide Acyl-Beta-D-Glucuronide [cytosol] | several | - | - | -
beta-glucuronidase reaction product export Repaglinide, periplasmatic | Repaglinide [cytosol] → Repaglinide [periplasm] | several | - | - | -
Repaglinide diffusion extracellular to periplasm | Repaglinide [extracellular space] ⇌ Repaglinide [periplasm] | several | - | - | -
Riboflavin diffusion extracellular to periplasm | Riboflavin [extracellular space] ⇌ Riboflavin [periplasm] | several | - | - | -
riboflavin transport in via proton symport reversible, periplasmatic | proton [periplasm] + Riboflavin [periplasm] ⇌ proton [cytosol] + Riboflavin [cytosol] | several | - | - | -
D-ribose diffusion extracellular to periplasm | D-ribose [extracellular space] ⇌ D-ribose [periplasm] | several | - | - | -
D-ribose transport via ABC system, periplasmatic | ATP [cytosol] + Water [cytosol] + D-ribose [periplasm] → ADP [cytosol] + proton [cytosol] + hydrogenphosphate [cytosol] + D-ribose [cytosol] | several | 3.6.3.17 | - | -
D-ribose transport out via ABC system, periplasmatic | ATP [cytosol] + Water [cytosol] + D-ribose [cytosol] → ADP [cytosol] + proton [cytosol] + hydrogenphosphate [cytosol] + D-ribose [periplasm] | several | - | - | -
SKF 104557 Carbamyl Glucuronide diffusion extracellular to periplasm | SKF 104557 Carbamyl Glucuronide [extracellular space] ⇌ SKF 104557 Carbamyl Glucuronide [periplasm] | several | - | - | -
Glucuronate transport in via proton symport SKF 104557 Carbamyl Glucuronide, periplasmatic | proton [periplasm] + SKF 104557 Carbamyl Glucuronide [periplasm] → proton [cytosol] + SKF 104557 Carbamyl Glucuronide [cytosol] | several | - | - | -
beta-glucuronidase reaction product export SKF 104557  (N-Despropyl Ropinirole), periplasmatic | SKF 104557 (N-Despropyl Ropinirole) [cytosol] → SKF 104557 (N-Despropyl Ropinirole) [periplasm] | several | - | - | -
SKF 104557  (N-Despropyl Ropinirole) diffusion extracellular to periplasm | SKF 104557 (N-Despropyl Ropinirole) [extracellular space] ⇌ SKF 104557 (N-Despropyl Ropinirole) [periplasm] | several | - | - | -
SKF 96990 Glucuronide diffusion extracellular to periplasm | SKF 96990 Glucuronide [extracellular space] ⇌ SKF 96990 Glucuronide [periplasm] | several | - | - | -
Glucuronate transport in via proton symport SKF 96990 Glucuronide, periplasmatic | proton [periplasm] + SKF 96990 Glucuronide [periplasm] → proton [cytosol] + SKF 96990 Glucuronide [cytosol] | several | - | - | -
beta-glucuronidase reaction product export SKF 96990, periplasmatic | SKF 96990 [cytosol] → SKF 96990 [periplasm] | several | - | - | -
SKF 96990 diffusion extracellular to periplasm | SKF 96990 [extracellular space] ⇌ SKF 96990 [periplasm] | several | - | - | -
SKF 89124 Glucuronide diffusion extracellular to periplasm | SKF 89124 Glucuronide [extracellular space] ⇌ SKF 89124 Glucuronide [periplasm] | several | - | - | -
Glucuronate transport in via proton symport SKF 89124 Glucuronide, periplasmatic | proton [periplasm] + SKF 89124 Glucuronide [periplasm] → proton [cytosol] + SKF 89124 Glucuronide [cytosol] | several | - | - | -
beta-glucuronidase reaction product export Hydroxy Ropinirole, periplasmatic | Hydroxy Ropinirole [cytosol] → Hydroxy Ropinirole [periplasm] | several | - | - | -
Hydroxy Ropinirole diffusion extracellular to periplasm | Hydroxy Ropinirole [extracellular space] ⇌ Hydroxy Ropinirole [periplasm] | several | - | - | -
rosuvastatin-glucuronide diffusion extracellular to periplasm | rosuvastatin-glucuronide [extracellular space] ⇌ rosuvastatin-glucuronide [periplasm] | several | - | - | -
Glucuronate transport in via proton symport rosuvastatin-glucuronide, periplasmatic | proton [periplasm] + rosuvastatin-glucuronide [periplasm] → proton [cytosol] + rosuvastatin-glucuronide [cytosol] | several | - | - | -
beta-glucuronidase reaction product export rosuvastatin, periplasmatic | rosuvastatin [cytosol] → rosuvastatin [periplasm] | several | - | - | -
rosuvastatin diffusion extracellular to periplasm | rosuvastatin [extracellular space] ⇌ rosuvastatin [periplasm] | several | - | - | -
R-6-Hydroxywarfarin Glucuronate diffusion extracellular to periplasm | R-6-Hydroxywarfarin Glucuronate [extracellular space] ⇌ R-6-Hydroxywarfarin Glucuronate [periplasm] | several | - | - | -
Glucuronate transport in via proton symport R-6-Hydroxywarfarin Glucuronate, periplasmatic | R-6-Hydroxywarfarin Glucuronate [periplasm] + proton [periplasm] → R-6-Hydroxywarfarin Glucuronate [cytosol] + proton [cytosol] | several | - | - | -
beta-glucuronidase reaction product export R-6-Hydroxywarfarin, periplasmatic | R-6-Hydroxywarfarin [cytosol] → R-6-Hydroxywarfarin [periplasm] | several | - | - | -
R-6-Hydroxywarfarin diffusion extracellular to periplasm | R-6-Hydroxywarfarin [extracellular space] ⇌ R-6-Hydroxywarfarin [periplasm] | several | - | - | -
R-7-Hydroxy Warfarin Glucuronate diffusion extracellular to periplasm | R-7-Hydroxy Warfarin Glucuronate [extracellular space] ⇌ R-7-Hydroxy Warfarin Glucuronate [periplasm] | several | - | - | -
Glucuronate transport in via proton symport R-7-Hydroxy Warfarin Glucuronate, periplasmatic | R-7-Hydroxy Warfarin Glucuronate [periplasm] + proton [periplasm] → R-7-Hydroxy Warfarin Glucuronate [cytosol] + proton [cytosol] | several | - | - | -
beta-glucuronidase reaction product export R-7-Hydroxywarfarin, periplasmatic | R-7-Hydroxywarfarin [cytosol] → R-7-Hydroxywarfarin [periplasm] | several | - | - | -
R-7-Hydroxywarfarin diffusion extracellular to periplasm | R-7-Hydroxywarfarin [extracellular space] ⇌ R-7-Hydroxywarfarin [periplasm] | several | - | - | -
R-8-Hydroxywarfarin Glucuronate diffusion extracellular to periplasm | R-8-Hydroxywarfarin Glucuronate [extracellular space] ⇌ R-8-Hydroxywarfarin Glucuronate [periplasm] | several | - | - | -
Glucuronate transport in via proton symport R-8-Hydroxywarfarin Glucuronate, periplasmatic | R-8-Hydroxywarfarin Glucuronate [periplasm] + proton [periplasm] → R-8-Hydroxywarfarin Glucuronate [cytosol] + proton [cytosol] | several | - | - | -
beta-glucuronidase reaction product export R-8-Hydroxywarfarin, periplasmatic | R-8-Hydroxywarfarin [cytosol] → R-8-Hydroxywarfarin [periplasm] | several | - | - | -
R-8-Hydroxywarfarin diffusion extracellular to periplasm | R-8-Hydroxywarfarin [extracellular space] ⇌ R-8-Hydroxywarfarin [periplasm] | several | - | - | -
Salicin diffusion extracellular to periplasm | Salicin [extracellular space] ⇌ Salicin [periplasm] | several | - | - | -
salicin transport via PEP:Pyr PTS, periplasmatic | Phosphoenolpyruvate [cytosol] + Salicin [periplasm] → Pyruvate [cytosol] + Salicin 6-phosphate [cytosol] | several | - | - | -
D-glucitol diffusion extracellular to periplasm | D-glucitol [extracellular space] ⇌ D-glucitol [periplasm] | several | - | - | -
D sorbitol transport via PEPPyr PTS, periplasmatic | Phosphoenolpyruvate [cytosol] + D-glucitol [periplasm] → Pyruvate [cytosol] + D-Sorbitol 6-phosphate [cytosol] | several | - | - | -
beta-glucuronidase reaction product export Sb-611855 (Intermediate Of M3), periplasmatic | Sb-611855 (Intermediate Of M3) [cytosol] → Sb-611855 (Intermediate Of M3) [periplasm] | several | - | - | -
Sb-611855 (Intermediate Of M3) diffusion extracellular to periplasm | Sb-611855 (Intermediate Of M3) [extracellular space] ⇌ Sb-611855 (Intermediate Of M3) [periplasm] | several | - | - | -
beta-glucuronidase reaction product export Sb_Y (Intermediate Of M4), periplasmatic | Sb_Y (Intermediate Of M4) [cytosol] → Sb_Y (Intermediate Of M4) [periplasm] | several | - | - | -
Sb_Y (Intermediate Of M4) diffusion extracellular to periplasm | Sb_Y (Intermediate Of M4) [extracellular space] ⇌ Sb_Y (Intermediate Of M4) [periplasm] | several | - | - | -
SCH 488128 diffusion extracellular to periplasm | SCH 488128 [extracellular space] ⇌ SCH 488128 [periplasm] | several | - | - | -
Glucuronate transport in via proton symport SCH 488128, periplasmatic | proton [periplasm] + SCH 488128 [periplasm] → proton [cytosol] + SCH 488128 [cytosol] | several | - | - | -
SCH 57871 Glucuronide diffusion extracellular to periplasm | SCH 57871 Glucuronide [extracellular space] ⇌ SCH 57871 Glucuronide [periplasm] | several | - | - | -

Subsystem: Transport, periplasmatic